Thermincola_ferriacetica (FreilichLab/Supplementary_methanogenesis): Valine, leucine and isoleucine degradation
Organism: Thermincola carboxydiphila
5 reactions and 1 gene.
The model file names no subsystems; reactions are grouped by the subsystem or pathway that their identifiers have in BiGG, VMH, KEGG or MetaCyc, so a group may be only a fragment of its pathway.

1. L-Valine:2-oxoglutarate aminotransferase, EC 2.6.1.42, 2.6.1.6
   L-Valine + 2-Oxoglutarate <-> L-Glutamate + 3-Methyl-2-oxobutanoate  (cytosol_0)
   Genes: fig_6666666_907786_peg_1950

2. L-Leucine:2-oxoglutarate aminotransferase, EC 2.6.1.42, 2.6.1.6, 2.6.1.67
   L-Leucine + 2-Oxoglutarate <-> L-Glutamate + 4MOP  (cytosol_0)
   Genes: fig_6666666_907786_peg_1950

3. L-Isoleucine:2-oxoglutarate aminotransferase, EC 2.6.1.42
   L-Isoleucine + 2-Oxoglutarate <-> 3MOP + L-Glutamate  (cytosol_0)
   Genes: fig_6666666_907786_peg_1950

4. S 3 Hydroxy 3 methylglutaryl CoA hydro lyase trans 3 methylglutaconyl CoA forming, EC 4.2.1.18
   HMG-CoA -> 3-Methylglutaconyl-CoA + H2O  (cytosol_0)

5. 3-Methylcrotonoyl-CoA:carbon-dioxide ligase (ADP-forming), EC 6.4.1.4
   ADP + 3-Methylglutaconyl-CoA + H+ + Phosphate -> ATP + Dimethylacryloyl-CoA + H2CO3  (cytosol_0)